Eubacterium_hallii_DSM_3353_kbase_refined (hzauzqy/Exogenous-Nutrients): Fatty acid synthesis
Organism: Anaerobutyricum hallii DSM 3353
55 reactions and 10 genes.

1. 12-methyl-3-hydroxy-tetra-decanoyl-ACP hydro-lyase
   12-methyl-3-hydroxy-tetra-decanoyl-ACP → 12-methyl-trans-tetra-dec-2-enoyl-ACP + H2O  (cytosol)
   Genes: Eubacterium_hallii_DSM_3353.fna_assembly.RAST.CDS.962

2. 13-methyl-3-hydroxy-tetra-decanoyl-ACP hydro-lyase
   13-methyl-3-hydroxy-tetra-decanoyl-ACP → 13-methyl-trans-tetra-dec-2-enoyl-ACP + H2O  (cytosol)
   Genes: Eubacterium_hallii_DSM_3353.fna_assembly.RAST.CDS.962

3. 3-hydroxyacyl-[acyl-carrier-protein] dehydratase (n-C14:1), EC 4.2.1.61
   (R)-3-hydroxy-cis-myristol-7-eoyl-[acyl-carrier protein] → H2O + trans-3-cis-7-myristoleoyl-[acyl-carrier protein]  (cytosol)
   Genes: Eubacterium_hallii_DSM_3353.fna_assembly.RAST.CDS.962

4. 3-hydroxyacyl-[acyl-carrier-protein] dehydratase (n-C18:1), EC 4.2.1.61
   (R)-3-hydroxy-cis-vacc-11-enoyl-[acyl-carrier protein] → H2O + trans-3-cis-11-vacceoyl-[acyl-carrier protein]  (cytosol)
   Genes: Eubacterium_hallii_DSM_3353.fna_assembly.RAST.CDS.962

5. 6-methyl-3-hydroxy-octanoyl-ACP hydro-lyase
   6-methyl-3-hydroxy-octanoyl-ACP → 6-methyl-trans-oct-2-enoyl-ACP + H2O  (cytosol)
   Genes: Eubacterium_hallii_DSM_3353.fna_assembly.RAST.CDS.962

6. 7-methyl-3-hydroxy-octanoyl-ACP hydro-lyase
   7-methyl-3-hydroxy-octanoyl-ACP → 7-methyl-trans-oct-2-enoyl-ACP + H2O  (cytosol)
   Genes: Eubacterium_hallii_DSM_3353.fna_assembly.RAST.CDS.962

7. 9-methyl-3-hydroxy-decanoyl-ACP hydro-lyase
   9-methyl-3-hydroxy-decanoyl-ACP → 9-methyl-trans-dec-2-enoyl-ACP + H2O  (cytosol)
   Genes: Eubacterium_hallii_DSM_3353.fna_assembly.RAST.CDS.962

8. enoyl-[acyl-carrier-protein] reductase (NADH) (n-C10:0), EC 2.3.1.-
   H+ + NADH + trans-Dec-2-enoyl-[acyl-carrier protein] → Decanoyl-ACP (n-C10:0ACP) + NAD+  (cytosol)
   Genes: Eubacterium_hallii_DSM_3353.fna_assembly.RAST.CDS.957

9. 3-oxoacyl-[acyl-carrier-protein] synthase (n-C12:0), EC 2.3.1.86
   Decanoyl-ACP (n-C10:0ACP) + H+ + Malonyl-[acyl-carrier protein] → 3-Oxododecanoyl-[acyl-carrier protein] + acyl carrier protein + CO2  (cytosol)
   Genes: Eubacterium_hallii_DSM_3353.fna_assembly.RAST.CDS.960

10. 3-oxoacyl-[acyl-carrier-protein] reductase (n-C12:0), EC 1.1.1.100, 2.3.1.-, 2.3.1.85
   3-Oxododecanoyl-[acyl-carrier protein] + H+ + NADPH ⇌ (R)-3-Hydroxydodecanoyl-[acyl-carrier protein] + NADP+  (cytosol)
   Genes: Eubacterium_hallii_DSM_3353.fna_assembly.RAST.CDS.959

11. 3-hydroxyacyl-[acyl-carrier-protein] dehydratase (n-C12:0), EC 2.3.1.-, 2.3.1.85, 2.3.1.86
   (R)-3-Hydroxydodecanoyl-[acyl-carrier protein] → H2O + trans-Dodec-2-enoyl-[acyl-carrier protein]  (cytosol)
   Genes: Eubacterium_hallii_DSM_3353.fna_assembly.RAST.CDS.962

12. enoyl-[acyl-carrier-protein] reductase (NADH) (n-C12:0), EC 2.3.1.-
   H+ + NADH + trans-Dodec-2-enoyl-[acyl-carrier protein] → Dodecanoyl-ACP (n-C12:0ACP) + NAD+  (cytosol)
   Genes: Eubacterium_hallii_DSM_3353.fna_assembly.RAST.CDS.957

13. 3-oxoacyl-[acyl-carrier-protein] synthase (n-C14:0), EC 2.3.1.86
   Dodecanoyl-ACP (n-C12:0ACP) + H+ + Malonyl-[acyl-carrier protein] → 3-Oxotetradecanoyl-[acyl-carrier protein] + acyl carrier protein + CO2  (cytosol)
   Genes: Eubacterium_hallii_DSM_3353.fna_assembly.RAST.CDS.960

14. 3-oxoacyl-[acyl-carrier-protein] reductase (n-C14:0), EC 1.1.1.100, 2.3.1.-, 2.3.1.85
   3-Oxotetradecanoyl-[acyl-carrier protein] + H+ + NADPH ⇌ (R)-3-Hydroxytetradecanoyl-[acyl-carrier protein] + NADP+  (cytosol)
   Genes: Eubacterium_hallii_DSM_3353.fna_assembly.RAST.CDS.959

15. 3-hydroxyacyl-[acyl-carrier-protein] dehydratase (n-C14:0), EC 2.3.1.-, 2.3.1.85, 2.3.1.86
   (R)-3-Hydroxytetradecanoyl-[acyl-carrier protein] → H2O + trans-Tetradec-2-enoyl-[acyl-carrier protein]  (cytosol)
   Genes: Eubacterium_hallii_DSM_3353.fna_assembly.RAST.CDS.962

16. enoyl-[acyl-carrier-protein] reductase (NADH) (n-C14:0), EC 2.3.1.-
   H+ + NADH + trans-Tetradec-2-enoyl-[acyl-carrier protein] → Myristoyl-ACP (n-C14:0ACP) + NAD+  (cytosol)
   Genes: Eubacterium_hallii_DSM_3353.fna_assembly.RAST.CDS.957

17. 3-oxoacyl-[acyl-carrier-protein] synthase (n-C16:0), EC 2.3.1.86
   H+ + Malonyl-[acyl-carrier protein] + Myristoyl-ACP (n-C14:0ACP) → 3-Oxohexadecanoyl-[acyl-carrier protein] + acyl carrier protein + CO2  (cytosol)
   Genes: Eubacterium_hallii_DSM_3353.fna_assembly.RAST.CDS.960

18. 3-oxoacyl-[acyl-carrier-protein] reductase (n-C16:0), EC 1.1.1.100, 2.3.1.-, 2.3.1.85
   3-Oxohexadecanoyl-[acyl-carrier protein] + H+ + NADPH ⇌ R-3-hydroxypalmitoyl-[acyl-carrier protein] + NADP+  (cytosol)
   Genes: Eubacterium_hallii_DSM_3353.fna_assembly.RAST.CDS.959

19. acyl-[acyl-carrier-protein] synthetase  (n-C14:1), EC 6.2.1.20
   acyl carrier protein + ATP + tetradecenoate (n-C14:1) → AMP + Diphosphate + cis-tetradec-7-enoyl-[acyl-carrier protein] (n-C14:1)  (cytosol)
   Genes: Eubacterium_hallii_DSM_3353.fna_assembly.RAST.CDS.956 or Eubacterium_hallii_DSM_3353.fna_assembly.RAST.CDS.2107

20. acyl-[acyl-carrier-protein] synthetase  (n-C16:1)
   acyl carrier protein + ATP + Hexadecenoate (n-C16:1) → AMP + cis-hexadec-9-enoyl-[acyl-carrier protein] (n-C16:1) + Diphosphate  (cytosol)
   Genes: Eubacterium_hallii_DSM_3353.fna_assembly.RAST.CDS.956 or Eubacterium_hallii_DSM_3353.fna_assembly.RAST.CDS.2107

21. acyl-[acyl-carrier-protein] synthetase  (n-C12:0), EC 6.2.1.
   acyl carrier protein + ATP + laurate → AMP + Dodecanoyl-ACP (n-C12:0ACP) + Diphosphate  (cytosol)
   Genes: Eubacterium_hallii_DSM_3353.fna_assembly.RAST.CDS.956 or Eubacterium_hallii_DSM_3353.fna_assembly.RAST.CDS.2107

22. acyl-[acyl-carrier-protein] synthetase  (n-C10:0), EC 6.2.1.20
   acyl carrier protein + ATP + Decanoate (n-C10:0) → AMP + Decanoyl-ACP (n-C10:0ACP) + Diphosphate  (cytosol)
   Genes: Eubacterium_hallii_DSM_3353.fna_assembly.RAST.CDS.956 or Eubacterium_hallii_DSM_3353.fna_assembly.RAST.CDS.2107

23. enoyl-[acyl-carrier-protein] reductase (NADH) (n-C16:0), EC 1.3.1.9
   H+ + NADH + trans-Hexadec-2-enoyl-[acyl-carrier protein] → NAD+ + Palmitoyl-ACP (n-C16:0ACP)  (cytosol)
   Genes: Eubacterium_hallii_DSM_3353.fna_assembly.RAST.CDS.957

24. 3-oxoacyl-[acyl-carrier-protein] synthase (n-C18:0), EC 2.3.1.41
   H+ + Malonyl-[acyl-carrier protein] + Palmitoyl-ACP (n-C16:0ACP) → 3-Oxooctadecanoyl-[acyl-carrier protein] + acyl carrier protein + CO2  (cytosol)
   Genes: Eubacterium_hallii_DSM_3353.fna_assembly.RAST.CDS.960

25. 3-oxoacyl-[acyl-carrier-protein] reductase (n-C18:0), EC 1.1.1.100
   3-Oxooctadecanoyl-[acyl-carrier protein] + H+ + NADPH ⇌ (R)-3-Hydroxyoctadecanoyl-[acyl-carrier protein] + NADP+  (cytosol)
   Genes: Eubacterium_hallii_DSM_3353.fna_assembly.RAST.CDS.959

26. 3-hydroxyacyl-[acyl-carrier-protein] dehydratase (n-C18:0), EC 2.3.1.-, 4.2.1.-, 4.2.1.61
   (R)-3-Hydroxyoctadecanoyl-[acyl-carrier protein] → H2O + trans-octadec-2-enoyl-[acyl-carrier protein]  (cytosol)
   Genes: Eubacterium_hallii_DSM_3353.fna_assembly.RAST.CDS.962

27. enoyl-[acyl-carrier-protein] reductase (NADH) (n-C18:0), EC 1.3.1.9
   H+ + NADH + trans-octadec-2-enoyl-[acyl-carrier protein] → NAD+ + Octadecanoyl-ACP (n-C18:0ACP)  (cytosol)
   Genes: Eubacterium_hallii_DSM_3353.fna_assembly.RAST.CDS.957

28. 3-hydroxyacyl-CoA ((R)-3-hydroxybutanoyl-CoA)
   (R)-3-hydroxybutanoyl-CoA(4-) ⇌ crotonoyl-CoA(4-) + H2O  (cytosol)
   Genes: Eubacterium_hallii_DSM_3353.fna_assembly.RAST.CDS.3036

29. 3-hydroxyacyl-CoA dehydratase (3-hydroxybutanoyl-CoA), EC 4.2.1.150, 4.2.1.17, 4.2.1.55
   (S)-3-hydroxybutanoyl-CoA(4-) ⇌ crotonoyl-CoA(4-) + H2O  (cytosol)

30. Fatty-Acid- Coenzyme A Ligase (Tetradecanoate)
   ATP + CoA + tetradecanoate (n-C14:0) → AMP + Diphosphate + Tetradecanoyl-CoA (n-C14:0CoA)  (cytosol)
   Genes: Eubacterium_hallii_DSM_3353.fna_assembly.RAST.CDS.1178 or Eubacterium_hallii_DSM_3353.fna_assembly.RAST.CDS.2818 or Eubacterium_hallii_DSM_3353.fna_assembly.RAST.CDS.2012

31. C160 Fatty Acid Activation
   ATP + CoA + Hexadecanoate (n-C16:0) → AMP + Palmitoyl-CoA (n-C16:0CoA) + Diphosphate  (cytosol)
   Genes: Eubacterium_hallii_DSM_3353.fna_assembly.RAST.CDS.2012 or Eubacterium_hallii_DSM_3353.fna_assembly.RAST.CDS.2818 or Eubacterium_hallii_DSM_3353.fna_assembly.RAST.CDS.1178

32. Fatty-Acid- Coenzyme A Ligase (Hexadecenoate)
   ATP + CoA + Hexadecenoate (n-C16:1) ⇌ AMP + Hexadecenoyl-CoA (n-C16:1CoA) + Diphosphate  (cytosol)
   Genes: Eubacterium_hallii_DSM_3353.fna_assembly.RAST.CDS.2818 or Eubacterium_hallii_DSM_3353.fna_assembly.RAST.CDS.2012 or Eubacterium_hallii_DSM_3353.fna_assembly.RAST.CDS.1178

33. C180 Fatty Acid Activation
   ATP + CoA + octadecanoate (n-C18:0) → AMP + Diphosphate + Stearoyl-CoA (n-C18:0CoA)  (cytosol)
   Genes: Eubacterium_hallii_DSM_3353.fna_assembly.RAST.CDS.2818 or Eubacterium_hallii_DSM_3353.fna_assembly.RAST.CDS.2012 or Eubacterium_hallii_DSM_3353.fna_assembly.RAST.CDS.1178

34. C181 Fatty Acid Activation
   ATP + CoA + octadecenoate (n-C18:1) → AMP + Octadecenoyl-CoA (n-C18:1CoA) + Diphosphate  (cytosol)
   Genes: Eubacterium_hallii_DSM_3353.fna_assembly.RAST.CDS.1178 or Eubacterium_hallii_DSM_3353.fna_assembly.RAST.CDS.2818 or Eubacterium_hallii_DSM_3353.fna_assembly.RAST.CDS.2012

35. fatty-acid--CoA ligase (ANTEISO15)
   ATP + CoA + Fatty acid (Anteiso-C15:0) ⇌ fa4coa,Anteiso-C15:0 CoA Anteisopentadecanoyl-CoA + AMP + Diphosphate  (cytosol)
   Genes: Eubacterium_hallii_DSM_3353.fna_assembly.RAST.CDS.2818 or Eubacterium_hallii_DSM_3353.fna_assembly.RAST.CDS.2012 or Eubacterium_hallii_DSM_3353.fna_assembly.RAST.CDS.1178

36. fatty-acid--CoA ligase (ANTEISO17)
   ATP + CoA + Fatty acid (Anteiso-C17:0) ⇌ fa12coa,Anteiso-C17:0 CoA Anteisoheptadecanoyl-CoA + AMP + Diphosphate  (cytosol)
   Genes: Eubacterium_hallii_DSM_3353.fna_assembly.RAST.CDS.2012 or Eubacterium_hallii_DSM_3353.fna_assembly.RAST.CDS.2818 or Eubacterium_hallii_DSM_3353.fna_assembly.RAST.CDS.1178

37. fatty-acid--CoA ligase (ISO14)
   ATP + CoA + Fatty acid (Iso-C14:0) ⇌ AMP + fa1coa,Iso-C14:0 CoA Isotetradecanoyl-CoA + Diphosphate  (cytosol)
   Genes: Eubacterium_hallii_DSM_3353.fna_assembly.RAST.CDS.2012 or Eubacterium_hallii_DSM_3353.fna_assembly.RAST.CDS.2818 or Eubacterium_hallii_DSM_3353.fna_assembly.RAST.CDS.1178

38. fatty-acid--CoA ligase (ISO15)
   ATP + CoA + Fatty acid (Iso-C15:0) ⇌ AMP + fa3coa,Iso-C15:0 CoA Isopentadecanoyl-CoA + Diphosphate  (cytosol)
   Genes: Eubacterium_hallii_DSM_3353.fna_assembly.RAST.CDS.1178 or Eubacterium_hallii_DSM_3353.fna_assembly.RAST.CDS.2012 or Eubacterium_hallii_DSM_3353.fna_assembly.RAST.CDS.2818

39. fatty-acid--CoA ligase (ISO16)
   ATP + CoA + Fatty acid (iso-C16:0) ⇌ AMP + fa6coa,Iso-C16:0 CoA Isohexadecanoyl-CoA + Diphosphate  (cytosol)
   Genes: Eubacterium_hallii_DSM_3353.fna_assembly.RAST.CDS.2012 or Eubacterium_hallii_DSM_3353.fna_assembly.RAST.CDS.2818 or Eubacterium_hallii_DSM_3353.fna_assembly.RAST.CDS.1178

40. fatty-acid--CoA ligase (ISO17)
   ATP + CoA + Fatty acid (Iso-C17:0) ⇌ AMP + fa11coa, Iso-C17:0 CoA Isoheptadecanoyl-CoA + Diphosphate  (cytosol)
   Genes: Eubacterium_hallii_DSM_3353.fna_assembly.RAST.CDS.1178 or Eubacterium_hallii_DSM_3353.fna_assembly.RAST.CDS.2818 or Eubacterium_hallii_DSM_3353.fna_assembly.RAST.CDS.2012

41. 3-hydroxyacyl-CoA dehydrogenase (acetoacetyl-CoA), EC 1.1.1.35
   Acetoacetyl-CoA + H+ + NADH ⇌ (S)-3-hydroxybutanoyl-CoA(4-) + NAD+  (cytosol)

42. beta-ketoacyl-ACP synthase, EC 2.3.1.-, 2.3.1.179, 2.3.1.180
   Acetyl-ACP + H+ + Malonyl-[acyl-carrier protein] → acyl carrier protein + Acetoacetyl-ACP + CO2  (cytosol)
   Genes: Eubacterium_hallii_DSM_3353.fna_assembly.RAST.CDS.960

43. 3-oxoacyl-[acyl-carrier-protein] reductase (n-C4:0), EC 1.1.1.100
   Acetoacetyl-ACP + H+ + NADPH ⇌ (3R)-3-Hydroxyacyl-[acyl-carrier protein] + NADP+  (cytosol)
   Genes: Eubacterium_hallii_DSM_3353.fna_assembly.RAST.CDS.959

44. 3-hydroxyacyl-[acyl-carrier-protein] dehydratase (n-C4:0), EC 4.2.1.58
   (3R)-3-Hydroxyacyl-[acyl-carrier protein] → But-2-enoyl-[acyl-carrier protein] + H2O  (cytosol)
   Genes: Eubacterium_hallii_DSM_3353.fna_assembly.RAST.CDS.962

45. enoyl-[acyl-carrier-protein] reductase (NADH) (n-C4:0), EC 2.3.1.-
   But-2-enoyl-[acyl-carrier protein] + H+ + NADH → Butyryl-ACP (n-C4:0ACP) + NAD+  (cytosol)
   Genes: Eubacterium_hallii_DSM_3353.fna_assembly.RAST.CDS.957

46. 3-oxoacyl-[acyl-carrier-protein] synthase (n-C6:0), EC 2.3.1.86
   Butyryl-ACP (n-C4:0ACP) + H+ + Malonyl-[acyl-carrier protein] → 3-Oxohexanoyl-[acyl-carrier protein] + acyl carrier protein + CO2  (cytosol)
   Genes: Eubacterium_hallii_DSM_3353.fna_assembly.RAST.CDS.960

47. 3-oxoacyl-[acyl-carrier-protein] reductase (n-C6:0), EC 1.1.1.100, 2.3.1.-, 2.3.1.85
   3-Oxohexanoyl-[acyl-carrier protein] + H+ + NADPH ⇌ (R)-3-Hydroxyhexanoyl-[acyl-carrier protein] + NADP+  (cytosol)
   Genes: Eubacterium_hallii_DSM_3353.fna_assembly.RAST.CDS.959

48. 3-hydroxyacyl-[acyl-carrier-protein] dehydratase (n-C6:0), EC 2.3.1.-, 2.3.1.85, 2.3.1.86
   (R)-3-Hydroxyhexanoyl-[acyl-carrier protein] → H2O + trans-Hex-2-enoyl-[acyl-carrier protein]  (cytosol)
   Genes: Eubacterium_hallii_DSM_3353.fna_assembly.RAST.CDS.962

49. enoyl-[acyl-carrier-protein] reductase (NADH) (n-C6:0), EC 2.3.1.-
   H+ + NADH + trans-Hex-2-enoyl-[acyl-carrier protein] → Hexanoyl-ACP (n-C6:0ACP) + NAD+  (cytosol)
   Genes: Eubacterium_hallii_DSM_3353.fna_assembly.RAST.CDS.957

50. 3-oxoacyl-[acyl-carrier-protein] synthase (n-C8:0), EC 2.3.1.86
   H+ + Hexanoyl-ACP (n-C6:0ACP) + Malonyl-[acyl-carrier protein] → 3-Oxooctanoyl-[acyl-carrier protein] + acyl carrier protein + CO2  (cytosol)
   Genes: Eubacterium_hallii_DSM_3353.fna_assembly.RAST.CDS.960

51. 3-oxoacyl-[acyl-carrier-protein] reductase (n-C8:0), EC 1.1.1.100, 2.3.1.-, 2.3.1.85
   3-Oxooctanoyl-[acyl-carrier protein] + H+ + NADPH ⇌ (R)-3-Hydroxyoctanoyl-[acyl-carrier protein] + NADP+  (cytosol)
   Genes: Eubacterium_hallii_DSM_3353.fna_assembly.RAST.CDS.959

52. 3-hydroxyacyl-[acyl-carrier-protein] dehydratase (n-C8:0), EC 2.3.1.-, 2.3.1.85, 2.3.1.86
   (R)-3-Hydroxyoctanoyl-[acyl-carrier protein] → H2O + trans-Oct-2-enoyl-[acyl-carrier protein]  (cytosol)
   Genes: Eubacterium_hallii_DSM_3353.fna_assembly.RAST.CDS.962

53. enoyl-[acyl-carrier-protein] reductase (NADH) (n-C8:0), EC 2.3.1.-
   H+ + NADH + trans-Oct-2-enoyl-[acyl-carrier protein] → NAD+ + Octanoyl-ACP (n-C8:0ACP)  (cytosol)
   Genes: Eubacterium_hallii_DSM_3353.fna_assembly.RAST.CDS.957

54. 3-oxoacyl-[acyl-carrier-protein] synthase (n-C10:0), EC 2.3.1.86
   H+ + Malonyl-[acyl-carrier protein] + Octanoyl-ACP (n-C8:0ACP) → 3-Oxodecanoyl-[acyl-carrier protein] + acyl carrier protein + CO2  (cytosol)
   Genes: Eubacterium_hallii_DSM_3353.fna_assembly.RAST.CDS.960

55. 3-oxoacyl-[acyl-carrier-protein] reductase (n-C10:0), EC 1.1.1.100, 2.3.1.-, 2.3.1.85
   3-Oxodecanoyl-[acyl-carrier protein] + H+ + NADPH ⇌ (R)-3-Hydroxydecanoyl-[acyl-carrier protein] + NADP+  (cytosol)
   Genes: Eubacterium_hallii_DSM_3353.fna_assembly.RAST.CDS.959

Genes: Eubacterium_hallii_DSM_3353.fna_assembly.RAST.CDS.962, Eubacterium_hallii_DSM_3353.fna_assembly.RAST.CDS.959, Eubacterium_hallii_DSM_3353.fna_assembly.RAST.CDS.960, Eubacterium_hallii_DSM_3353.fna_assembly.RAST.CDS.956, Eubacterium_hallii_DSM_3353.fna_assembly.RAST.CDS.2107, Eubacterium_hallii_DSM_3353.fna_assembly.RAST.CDS.957, Eubacterium_hallii_DSM_3353.fna_assembly.RAST.CDS.3036, Eubacterium_hallii_DSM_3353.fna_assembly.RAST.CDS.1178, Eubacterium_hallii_DSM_3353.fna_assembly.RAST.CDS.2818, Eubacterium_hallii_DSM_3353.fna_assembly.RAST.CDS.2012